Lactobacillus plantarum strain SF15C (Tjmoutinho/Lactobacillus): Valine, leucine and isoleucine degradation
Organism: Lactiplantibacillus plantarum
3 reactions and 1 gene.
The model file names no subsystems; reactions are grouped by the subsystem or pathway that their identifiers have in BiGG, VMH, KEGG or MetaCyc, so a group may be only a fragment of its pathway.

1. L-Isoleucine:2-oxoglutarate aminotransferase, EC 2.6.1.42
   2-Oxoglutarate + L-Isoleucine <=> L-Glutamate + 3MOP  (cytosol)
   Genes: 1590_._595_._peg_._1566

2. L-Valine:2-oxoglutarate aminotransferase, EC 2.6.1.42, 2.6.1.6
   2-Oxoglutarate + L-Valine <=> L-Glutamate + 3-Methyl-2-oxobutanoate  (cytosol)
   Genes: 1590_._595_._peg_._1566

3. L-Leucine:2-oxoglutarate aminotransferase, EC 2.6.1.42, 2.6.1.6, 2.6.1.67
   2-Oxoglutarate + L-Leucine <=> L-Glutamate + 4MOP  (cytosol)
   Genes: 1590_._595_._peg_._1566